KBase model GCF_001444425.1: Pentose phosphate pathway
Organism: Pseudohongiella spirulinae
9 reactions and 9 genes.
The model file names no subsystems; reactions are grouped by the subsystem or pathway that their identifiers have in BiGG, VMH, KEGG or MetaCyc, so a group may be only a fragment of its pathway.

- ATP + D-Ribose <=> ADP + H+ + ribose-5-phosphate in the cytosol. ATP:D-ribose 5-phosphotransferase (EC 2.7.1.15), encoded by PS2015_RS12530. KEGG R01051.
- ribose-5-phosphate <=> D-Ribulose5-phosphate in the cytosol. D-ribose-5-phosphate aldose-ketose-isomerase (EC 5.3.1.6), encoded by PS2015_RS00490. KEGG R01056.
- D-Ribulose5-phosphate <=> D-Xylulose5-phosphate in the cytosol. D-Ribulose-5-phosphate 3-epimerase (EC 5.1.3.1), encoded by PS2015_RS13710. KEGG R01529.
- Phosphate + D-Xylulose5-phosphate => H2O + Glyceraldehyde3-phosphate + Acetylphosphate in the cytosol. D-Xylulose 5-phosphate D-glyceraldehyde-3-phosphate-lyase (adding phosphate; acetyl-phosphate-forming) (EC 4.1.2.22, 4.1.2.9), encoded by PS2015_RS01655. KEGG R01621.
- Glyceraldehyde3-phosphate + Sedoheptulose7-phosphate <=> D-fructose-6-phosphate + D-Erythrose4-phosphate in the cytosol. sedoheptulose-7-phosphate:D-glyceraldehyde-3-phosphate glyceronetransferase (EC 2.2.1.2), encoded by PS2015_RS01595. KEGG R08575.
- Glyceraldehyde3-phosphate + Sedoheptulose7-phosphate <=> ribose-5-phosphate + D-Xylulose5-phosphate in the cytosol. Sedoheptulose-7-phosphate:D-glyceraldehyde-3-phosphate glycolaldehyde transferase (EC 2.2.1.1), encoded by PS2015_RS00450. KEGG R01641.
- ATP + ribose-5-phosphate <=> AMP + H+ + PRPP in the cytosol. ATP:D-ribose-5-phosphate diphosphotransferase (EC 2.7.6.1), encoded by PS2015_RS03755 and PS2015_RS01665. KEGG R01049.
- ADP + H+ + deoxyribose-5-phosphate <=> ATP + Thyminose in the cytosol. Deoxyribokinase (EC 2.7.1.15), encoded by PS2015_RS12530. KEGG R02750.
- H2O + Gluconolactone => H+ + GLCN in the cytosol. D-Glucono-1,5-lactone lactonohydrolase (EC 3.1.1.17), encoded by PS2015_RS00665. KEGG R01519.

Genes: PS2015_RS00490, PS2015_RS12530, PS2015_RS13710, PS2015_RS01595, PS2015_RS03755, PS2015_RS01665, PS2015_RS01655, PS2015_RS00450, PS2015_RS00665